Path2Models BMID000000140825: Isoquinoline alkaloid biosynthesis
Organism: Selenomonas sputigena (strain ATCC 35185 / DSM 20758 / VPI D19B-28)
2 reactions and 4 genes.
The model assigns no subsystems; reactions are grouped by the KEGG pathway of their KEGG reaction, so a group may be only a fragment of its pathway. Arrows are two-way because the pipeline did not curate directions.

1. L-tyrosine:2-oxoglutarate aminotransferase (MNXR32524_i), EC 2.6.1.1, 2.6.1.5, 2.6.1.57, 2.6.1.9
   2-oxoglutarate + L-tyrosine zwitterion <-> 3-(4-hydroxyphenyl)pyruvate + L-glutamate  (intracellular)
   Genes: Selsp_1299 or Selsp_0300 or Selsp_1184 or MetaCyc_GCBU_1215_MONOMER
   KEGG R00734

2. L-Tyrosine:oxygen oxidoreductase (deaminating) (MNXR14134_i), EC 1.4.3.2
   H(+) + H2O + dioxygen + L-tyrosine zwitterion <-> H(+) + NH4(+) + 3-(4-hydroxyphenyl)pyruvate + hydrogen peroxide  (intracellular)
   Genes: Selsp_0300 or Selsp_1184 or Selsp_1299
   KEGG R00729